AGORA2 Shigella flexneri 2002017: CoA synthesis
Organism: Shigella flexneri 2002017
13 reactions and 12 genes.

1. ATP:Pantothenate 4-Phosphotransferase, EC 2.7.1.33
   ATP + pantetheine ⇌ ADP + H+ + Pantetheine 4-phosphate  (cytosol)
   Genes: 591020.3.4736_7.peg
   MetaNetX MNXR5843

2. Phosphopantetheine Adenylyltransferase (Ec 2.7.7.3)
   ATP + H+ + Pantetheine 4-phosphate → Dephospho-CoA + Diphosphate  (cytosol)
   Genes: 591020.3.4299_15.peg
   MetaNetX MNXR4514

3. Dephospho Coenzyme A Kinase, EC 2.7.1.24
   ATP + Dephospho-CoA → ADP + CoA + H+  (cytosol)
   Genes: 591020.3.113_12.peg
   Rhea 18248; KEGG R00130; MetaNetX MNXR97762

4. 2 dehydropantoate formaldehyde lyase 3 methyl 2 oxobutanoate forming
   2-Dehydropantoate ⇌ 3-methyl-2-oxobutanoate + formaldehyde  (cytosol)
   Genes: g.2556.peg.4972
   MetaNetX MNXR7147

5. 3-methyl-2-oxobutanoate hydroxymethyltransferase, EC 2.1.2.11
   3-methyl-2-oxobutanoate + H2O + 5,10-Methylenetetrahydrofolate → 2-Dehydropantoate + 5,6,7,8-Tetrahydrofolate  (cytosol)
   Genes: 591020.3.146.peg
   MetaNetX MNXR3626

6. 2-dehydropantoate 2-reductase, EC 1.1.1.169
   2-Dehydropantoate + H+ + NADPH → NADP+ + (R)-Pantoate  (cytosol)
   Genes: 591020.3.425.peg

7. pantothenate synthase, EC 6.3.2.1
   beta-alanine + ATP + (R)-Pantoate → AMP + H+ + (R)-Pantothenate + Diphosphate  (cytosol)
   Genes: 591020.3.145.peg
   MetaNetX MNXR4088

8. Pantothenate Kinase, EC 2.7.1.33
   ATP + (R)-Pantothenate → D-4-Phosphopantothenate + ADP + H+  (cytosol)
   Genes: 591020.3.4736_7.peg
   Rhea 16376; KEGG R03018; MetaNetX MNXR103050

9. Phosphopantothenate-Cysteine Ligase, EC 6.3.2.-, 6.3.2.5
   D-4-Phosphopantothenate + ATP + L-cysteine → N-((R)-4-Phosphopantothenoyl)-L-cysteine + AMP + H+ + Diphosphate  (cytosol)
   Genes: 591020.3.peg.4304
   Rhea 25159; KEGG R04230; MetaNetX MNXR103120

10. Phosphopantothenoylcysteine Decarboxylase, EC 4.1.1.36
   N-((R)-4-Phosphopantothenoyl)-L-cysteine + H+ → CO2 + Pantetheine 4-phosphate  (cytosol)
   Genes: 591020.3.4304.peg
   Rhea 16796; KEGG R03269; MetaNetX MNXR103098

11. (R)-4-Phosphopantothenate:L-Cysteine Ligase Ec:6.3.2.5
   D-4-Phosphopantothenate + CTP + L-cysteine → N-((R)-4-Phosphopantothenoyl)-L-cysteine + CMP + H+ + Diphosphate  (cytosol)
   Genes: 591020.3.4304.peg
   MetaNetX MNXR4400

12. acyl-carrier protein synthase, EC 2.7.8.7
   apoprotein + CoA → acyl carrier protein + H+ + adenosine 3,5-bismonophosphate(4-)  (cytosol)
   Genes: g.2556.peg.2523
   MetaNetX MNXR81542

13. [acyl-carrier-protein] phosphodiesterase, EC 3.1.4.14
   acyl carrier protein + H2O → apoprotein + H+ + Pantetheine 4-phosphate  (cytosol)
   Genes: g.2556.peg.3989 or g.2556.peg.3986
   MetaNetX MNXR81549